PlantCoreMetabolism v1.3.0 (cropsinsilico/tissue-specific-FBA-models): pentosephosphatepathway(non-oxidativebranch)
Organism: an organism or community that the file does not name
6 reactions and 29 genes.

reaction | equation | compartment | EC | gene rule | PMID
RIBULP3EPIM-RXN:ribulose phosphate 3-epimerase | RIBULOSE-5P <=> XYLULOSE-5-PHOSPHATE | c1 | 5.1.3.1 | Glyma.19G088400 or Glyma.05G025300 or Glyma.17G101700 or Glyma.16G059000 | -
1TRANSKETO-RXN:Transketolase | D-SEDOHEPTULOSE-7-P + Glyceraldehyde3-phosphate <=> RIBOSE_5P + XYLULOSE-5-PHOSPHATE | compartment p1 | 2.2.1.1 | Glyma.03G027500 or Glyma.10G293500 or Glyma.20G243500 or Glyma.11G118700 or Glyma.01G120200 | -
RIB5PISOM-RXN:Ribose 5-phosphate epimerase | RIBOSE_5P <=> RIBULOSE-5P | compartment p1 | 5.3.1.6 | Glyma.03G246300 or Glyma.15G136200 or Glyma.09G030500 or Glyma.08G214700 or Glyma.19G243000 or Glyma.10G265400 or Glyma.20G125200 or Glyma.19G243800 | -
RIBULP3EPIM-RXN:ribulose phosphate 3-epimerase | RIBULOSE-5P <=> XYLULOSE-5-PHOSPHATE | compartment p1 | 5.1.3.1 | Glyma.19G088400 or Glyma.05G025300 or Glyma.17G101700 or Glyma.16G059000 | -
2TRANSKETO-RXN:Transketolase | XYLULOSE-5-PHOSPHATE + ERYTHROSE-4P <=> FRUCTOSE-6P + Glyceraldehyde3-phosphate | compartment p1 | 2.2.1.1 | - | -
TRANSALDOL-RXN:Transaldolase | Glyceraldehyde3-phosphate + D-SEDOHEPTULOSE-7-P <=> FRUCTOSE-6P + ERYTHROSE-4P | compartment p1 | 2.2.1.2 | Glyma.08G362900 or Glyma.17G138600 or Glyma.18G139200 or Glyma.05G199800 or Glyma.18G299100 or Glyma.03G072600 or Glyma.02G189100 or Glyma.05G056400 or Glyma.15G205300 or Glyma.08G277700 or Glyma.20G243500 or Glyma.13G043400 or Glyma.08G007300 or Glyma.10G293500 | -

Genes: Glyma.03G027500, Glyma.10G293500, Glyma.20G243500, Glyma.11G118700, Glyma.01G120200, Glyma.19G088400, Glyma.05G025300, Glyma.17G101700, Glyma.16G059000, Glyma.08G362900, Glyma.17G138600, Glyma.18G139200, Glyma.05G199800, Glyma.18G299100, Glyma.03G072600, Glyma.02G189100, Glyma.05G056400, Glyma.15G205300, Glyma.08G277700, Glyma.13G043400, Glyma.08G007300, Glyma.03G246300, Glyma.15G136200, Glyma.09G030500, Glyma.08G214700, Glyma.19G243000, Glyma.10G265400, Glyma.20G125200, Glyma.19G243800